Recon3_3 (opencobra/COBRA.papers): Reactions with no subsystem (part 3 of 13)
Organism: Homo sapiens
1592 reactions and 1791 genes.

reaction | equation | compartment | EC | gene rule | PMID
r1350: Protein Degradation | 203 H2O + 203 ATP + Haptoglobin → 203 ADP + 203 Orthophosphate + 25 L-Glutamate + 25 L-Aspartate + 30 L-Alanine + 21 L-Asparagine + 12 L-Cysteine + 17 L-Glutamine + 31 Glycine + 18 L-Serine + 22 L-Threonine + 35 L-Lysine + 9 L-Arginine + 5 L-Methionine + 13 L-Histidine + 21 L-Tyrosine + 18 L-Isoleucine + 31 L-Leucine + 8 L-Tryptophan + 8 L-Phenylalanine + 21 L-Proline + 36 L-Valine | cytosol | - | - | 17466261
r1103: Plasminogen Protein Assembly | 3240 H2O + 3240 ATP + 56 L-Glutamate + 36 L-Aspartate + 37 L-Alanine + 40 L-Asparagine + 48 L-Cysteine + 31 L-Glutamine + 62 Glycine + 56 L-Serine + 61 L-Threonine + 49 L-Lysine + 42 L-Arginine + 11 L-Methionine + 24 L-Histidine + 30 L-Tyrosine + 22 L-Isoleucine + 48 L-Leucine + 19 L-Tryptophan + 21 L-Phenylalanine + 69 L-Proline + 48 L-Valine → 2430 ADP + 2430 Orthophosphate + 810 AMP + 810 Diphosphate + Plasminogen | cytosol | - | PLG | 10049700, 10574970, 11389679, 11557028, 11564694, 12824232, 12930836, 14574404, 16288981, 911815
r1352: Protein Degradation | 405 H2O + 405 ATP + Plasminogen → 405 ADP + 405 Orthophosphate + 56 L-Glutamate + 36 L-Aspartate + 37 L-Alanine + 40 L-Asparagine + 48 L-Cysteine + 31 L-Glutamine + 62 Glycine + 56 L-Serine + 61 L-Threonine + 49 L-Lysine + 42 L-Arginine + 11 L-Methionine + 24 L-Histidine + 30 L-Tyrosine + 22 L-Isoleucine + 48 L-Leucine + 19 L-Tryptophan + 21 L-Phenylalanine + 69 L-Proline + 48 L-Valine | cytosol | - | - | 17466261
r1104: Prothrombin Protein Assembly | 2488 H2O + 2488 ATP + 51 L-Glutamate + 35 L-Aspartate + 42 L-Alanine + 25 L-Asparagine + 26 L-Cysteine + 26 L-Glutamine + 49 Glycine + 38 L-Serine + 36 L-Threonine + 29 L-Lysine + 44 L-Arginine + 9 L-Methionine + 13 L-Histidine + 21 L-Tyrosine + 22 L-Isoleucine + 51 L-Leucine + 14 L-Tryptophan + 21 L-Phenylalanine + 33 L-Proline + 37 L-Valine → 1866 ADP + 1866 Orthophosphate + 622 AMP + 622 Diphosphate + Prothrombin | cytosol | - | F2 | 10049700, 10574970, 11389679, 11557028, 11564694, 12824232, 12930836, 14574404, 16288981, 911815
r1354: Protein Degradation | 311 H2O + 311 ATP + Prothrombin → 311 ADP + 311 Orthophosphate + 51 L-Glutamate + 35 L-Aspartate + 42 L-Alanine + 25 L-Asparagine + 26 L-Cysteine + 26 L-Glutamine + 49 Glycine + 38 L-Serine + 36 L-Threonine + 29 L-Lysine + 44 L-Arginine + 9 L-Methionine + 13 L-Histidine + 21 L-Tyrosine + 22 L-Isoleucine + 51 L-Leucine + 14 L-Tryptophan + 21 L-Phenylalanine + 33 L-Proline + 37 L-Valine | cytosol | - | - | 17466261
r1105: T9 Protein Assembly | 2792 H2O + 2792 ATP + 42 L-Glutamate + 45 L-Aspartate + 61 L-Alanine + 34 L-Asparagine + 40 L-Cysteine + 17 L-Glutamine + 52 Glycine + 41 L-Serine + 30 L-Threonine + 58 L-Lysine + 27 L-Arginine + 10 L-Methionine + 19 L-Histidine + 26 L-Tyrosine + 15 L-Isoleucine + 65 L-Leucine + 8 L-Tryptophan + 28 L-Phenylalanine + 32 L-Proline + 48 L-Valine → 2094 ADP + 2094 Orthophosphate + 698 AMP + 698 Diphosphate + Apotransferin | cytosol | - | TFRC | 10049700, 10574970, 11389679, 11557028, 11564694, 12824232, 12930836, 14574404, 16288981, 911815
r1356: Protein Degradation | 349 H2O + 349 ATP + Apotransferin → 349 ADP + 349 Orthophosphate + 42 L-Glutamate + 45 L-Aspartate + 61 L-Alanine + 34 L-Asparagine + 40 L-Cysteine + 17 L-Glutamine + 52 Glycine + 41 L-Serine + 30 L-Threonine + 58 L-Lysine + 27 L-Arginine + 10 L-Methionine + 19 L-Histidine + 26 L-Tyrosine + 15 L-Isoleucine + 65 L-Leucine + 8 L-Tryptophan + 28 L-Phenylalanine + 32 L-Proline + 48 L-Valine | cytosol | - | - | 17466261
r1112: Apo-E Protein Assembly | 1268 H2O + 1268 ATP + 40 L-Glutamate + 11 L-Aspartate + 39 L-Alanine + L-Asparagine + 2 L-Cysteine + 32 L-Glutamine + 18 Glycine + 14 L-Serine + 12 L-Threonine + 13 L-Lysine + 34 L-Arginine + 8 L-Methionine + 2 L-Histidine + 4 L-Tyrosine + 2 L-Isoleucine + 41 L-Leucine + 8 L-Tryptophan + 4 L-Phenylalanine + 8 L-Proline + 24 L-Valine → 951 ADP + 951 Orthophosphate + 317 AMP + 317 Diphosphate + ApoE | cytosol | 4.1.3.6 | APOE | 11741334
r1346: Protein Degradation | 158 H2O + 158 ATP + ApoE → 158 ADP + 158 Orthophosphate + 40 L-Glutamate + 11 L-Aspartate + 39 L-Alanine + L-Asparagine + 2 L-Cysteine + 32 L-Glutamine + 18 Glycine + 14 L-Serine + 12 L-Threonine + 13 L-Lysine + 34 L-Arginine + 8 L-Methionine + 2 L-Histidine + 4 L-Tyrosine + 2 L-Isoleucine + 41 L-Leucine + 8 L-Tryptophan + 4 L-Phenylalanine + 8 L-Proline + 24 L-Valine | cytosol | - | - | 17466261
r1113: Apo-Ai Protein Assembly | 1068 H2O + 1068 ATP + 30 L-Glutamate + 16 L-Aspartate + 23 L-Alanine + 5 L-Asparagine + 19 L-Glutamine + 11 Glycine + 16 L-Serine + 12 L-Threonine + 22 L-Lysine + 17 L-Arginine + 4 L-Methionine + 6 L-Histidine + 7 L-Tyrosine + 41 L-Leucine + 5 L-Tryptophan + 8 L-Phenylalanine + 10 L-Proline + 15 L-Valine → 801 ADP + 801 Orthophosphate + 267 AMP + 267 Diphosphate + Apoa1 | cytosol | 4.1.3.6 | APOA1 | 11741334
r1339: Protein Degradation | 133 H2O + 133 ATP + Apoa1 → 133 ADP + 133 Orthophosphate + 30 L-Glutamate + 16 L-Aspartate + 23 L-Alanine + 5 L-Asparagine + 19 L-Glutamine + 11 Glycine + 16 L-Serine + 12 L-Threonine + 22 L-Lysine + 17 L-Arginine + 4 L-Methionine + 6 L-Histidine + 7 L-Tyrosine + 41 L-Leucine + 5 L-Tryptophan + 8 L-Phenylalanine + 10 L-Proline + 15 L-Valine | cytosol | 2.3.1.85 | - | 17466261
r1293: Adf Protein Assembly | 420 H2O + 420 ATP + 10 L-Glutamate + 7 L-Aspartate + 8 L-Alanine + 3 L-Asparagine + 5 L-Cysteine + 5 L-Glutamine + 5 Glycine + 7 L-Serine + 4 L-Threonine + 12 L-Lysine + 3 L-Methionine + L-Histidine + L-Tyrosine + 4 L-Isoleucine + 6 L-Leucine + L-Tryptophan + 9 L-Phenylalanine + 3 L-Proline + 11 L-Valine → 315 ADP + 315 Orthophosphate + 105 AMP + 105 Diphosphate + Reduced Thioredoxin | cytosol | 3.1.1.13 | TXN | 14702039, 15164053, 16097034, 1874447, 1998498, 2176490, 2785919, 3170595
r0472: 2-Deoxyadenosine 5-Diphosphate:Oxidized-Thioredoxin 2-Oxidoreductase | H2O + Deoxyguanosine-5'-Triphosphate + Oxidized Thioredoxin ⇌ GTP + Reduced Thioredoxin | cytosol | 1.17.4.1 | RRM2B and RRM1 and RRM2 | 6121703, 8074691
r0208: GTP:Alpha-D-Mannose-1-Phosphate Guanylyltransferase | H+ + GTP + D-Mannose 1-Phosphate → Diphosphate + Guanosine-Diphosphate-Alpha-D-Mannose | cytosol | 2.7.7.13 | GMPPA or GMPPB | 10025667, 8549746, 9451026
biomass_reaction: Generic Human Biomass Reaction | 20.6508 H2O [cytosol] + 20.7045 ATP [cytosol] + 0.385872 L-Glutamate [cytosol] + 0.352607 L-Aspartate [cytosol] + 0.036117 GTP [cytosol] + 0.505626 L-Alanine [cytosol] + 0.279425 L-Asparagine [cytosol] + 0.046571 L-Cysteine [cytosol] + 0.325996 L-Glutamine [cytosol] + 0.538891 Glycine [cytosol] + 0.392525 L-Serine [cytosol] + 0.31269 L-Threonine [cytosol] + 0.592114 L-Lysine [cytosol] + 0.35926 L-Arginine [cytosol] + 0.153018 L-Methionine [cytosol] + 0.023315 1-Phosphatidyl-1D-Myo-Inositol [cytosol] + 0.039036 Cytidine-5'-Triphosphate [cytosol] + 0.154463 Phosphatidylcholine [cytosol] + 0.055374 Phosphatidylethanolamine [cytosol] + 0.020401 Cholesterol [cytosol] + 0.002914 Phosphatidylglycerol [cytosol] + 0.011658 Cardiolipin [cytosol] + 0.009898 Deoxyguanosine-5'-Triphosphate [nucleus] + 0.009442 Deoxycytidine-5'-Triphosphate [nucleus] + 0.013183 Deoxyadenosine Triphosphate [nucleus] + 0.053446 Uridine-5'-TrIphosphate [cytosol] + 0.013091 Deoxythymidine-5'-Triphosphate [nucleus] + 0.275194 D-Glucose 6-Phosphate [cytosol] + 0.126406 L-Histidine [cytosol] + 0.159671 L-Tyrosine [cytosol] + 0.286078 L-Isoleucine [cytosol] + 0.545544 L-Leucine [cytosol] + 0.013306 L-Tryptophan [cytosol] + 0.259466 L-Phenylalanine [cytosol] + 0.412484 L-Proline [cytosol] + 0.005829 Phosphatidylserine [cytosol] + 0.017486 Sphingomyelin [cytosol] + 0.352607 L-Valine [cytosol] → 20.6508 H+ [cytosol] + 20.6508 ADP [cytosol] + 20.6508 Orthophosphate [cytosol] | several | - | - | -
biomass_maintenance: Biomass maintenance reaction without replication precursors | 20.6508 H2O + 20.7045 ATP + 0.38587 L-Glutamate + 0.35261 L-Aspartate + 0.036117 GTP + 0.50563 L-Alanine + 0.27942 L-Asparagine + 0.046571 L-Cysteine + 0.326 L-Glutamine + 0.53889 Glycine + 0.39253 L-Serine + 0.31269 L-Threonine + 0.59211 L-Lysine + 0.35926 L-Arginine + 0.15302 L-Methionine + 0.023315 1-Phosphatidyl-1D-Myo-Inositol + 0.039036 Cytidine-5'-Triphosphate + 0.15446 Phosphatidylcholine + 0.055374 Phosphatidylethanolamine + 0.020401 Cholesterol + 0.002914 Phosphatidylglycerol + 0.011658 Cardiolipin + 0.053446 Uridine-5'-TrIphosphate + 0.27519 D-Glucose 6-Phosphate + 0.12641 L-Histidine + 0.15967 L-Tyrosine + 0.28608 L-Isoleucine + 0.54554 L-Leucine + 0.013306 L-Tryptophan + 0.25947 L-Phenylalanine + 0.41248 L-Proline + 0.005829 Phosphatidylserine + 0.017486 Sphingomyelin + 0.35261 L-Valine → 20.6508 H+ + 20.6508 ADP + 20.6508 Orthophosphate | cytosol | - | - | -
HMR_4182 | GTP + Cytidine → H+ + GDP + Cytidine 5'-Monophosphate | cytosol | 2.7.1.- | FAM20B or FN3KRP or NOL9 or FN3K or FGGY | -
CYTK6: Cytidylate Kinase (CMP, CTP) | Cytidine 5'-Monophosphate + Cytidine-5'-Triphosphate ⇌ 2 Cytidine-5'-DIphosphate | cytosol | 2.7.4.14 | CMPK1 | 10462544, 11912132
CYTK5: Cytidylate Kinase (dCMP) | Cytidine-5'-Triphosphate + Deoxycytidylic Acid ⇌ Cytidine-5'-DIphosphate + Deoxycytidine-5'-Diphosphate | cytosol | 2.7.4.14 | CMPK1 | 10462544, 11912132
r0610: CTP:D-Tagatose 6-Phosphate 1-Phosphotransferase | Cytidine-5'-Triphosphate + D-Tagatofuranose 6-Phosphate ⇌ H+ + Cytidine-5'-DIphosphate + D-Tagatofuranose 1,6-Bisphosphate | cytosol | 2.7.1.11 | PFKL | 131802, 1810251, 193556, 2987258, 6091737
r0611: ITP:D-Tagatose 6-Phosphate 1-Phosphotransferase | Iinosine-5'-Triphosphate + D-Tagatofuranose 6-Phosphate ⇌ H+ + Inosine-5'-Diphosphate + D-Tagatofuranose 1,6-Bisphosphate | cytosol | 2.7.1.11 | PFKL | 131802, 1810251
HMR_7162: Polyribonucleotide Nucleotidyltransferase | 0.18 ADP + 0.18 Uridine Diphosphate + 0.34 GDP + 0.3 Cytidine-5'-DIphosphate → Orthophosphate + RNA | cytosol | 2.7.7.8 | PNPT1 | -
HMR_7164: Exodeoxyribonuclease Iii | H2O + RNA → 0.18 AMP + 0.3 Cytidine 5'-Monophosphate + 0.34 Guanosine-5'-Monophosphate + 0.18 Uridine-5'-Monophosphate | cytosol | 3.1.11.2 | RAD1 or RAD9A or TREX2 or TREX1 | -
r0531: DUTP:Cytidine 5-Phosphotransferase | Cytidine + Deoxyuridine-5'-Triphosphate ⇌ H+ + Cytidine 5'-Monophosphate + Deoxyuridine-5'-Diphosphate | cytosol | 2.7.1.48 | UCK1 or UCK2 | 11306702, 9923963
r1156: DUTP:Uridine 5-Phosphotransferase | Uridine + Deoxyuridine-5'-Triphosphate ⇌ H+ + Deoxyuridine-5'-Diphosphate + Uridine-5'-Monophosphate | cytosol | 2.7.1.48 | UCK1 or UCK2 or UCKL1 | 11306702, 11494055, 64250, 9923963
HMR_9547: UDP-N-Acetylglucosamine-Lysosomal-Enzyme N-Acetylglucosaminephosphotransferase | Uridine-5'-Diphosphate-N-Acetyl-Alpha-D-Glucosamine + Lysosomal-Enzyme-D-Mannose ⇌ Uridine-5'-Monophosphate + Lysosomal-Enzyme-N-Acetyl-D-Glucosaminyl-Phospho-D-Mannose | cytosol | 2.7.8.17 | GNPTAB | -
HMR_biomass_Renalcancer: HMR Biomass Renal Cancer Reaction | 0.16786 L-Glutamate [cytosol] + 0.69277 L-Aspartate [cytosol] + 0.016414 Phosphatidate [cytosol] + 0.11871 L-Alanine [cytosol] + 0.012056 L-Asparagine [cytosol] + 0.0012056 L-Cysteine [cytosol] + 0.19104 L-Glutamine [cytosol] + 0.13911 Glycine [cytosol] + 0.037096 L-Serine [cytosol] + 0.020403 L-Threonine [cytosol] + 0.009274 L-Lysine [cytosol] + 0.0009274 L-Arginine [cytosol] + 0.0018548 L-Methionine [cytosol] + 0.0030972 1-Phosphatidyl-1D-Myo-Inositol [cytosol] + 0.0031466 Diglyceride [cytosol] + 0.017171 Phosphatidylcholine [cytosol] + 0.020051 Phosphatidylethanolamine [cytosol] + 0.0082708 Cholesterol [cytosol] + 0.00057356 Cardiolipin [cytosol] + 0.007581 DNA [nucleus] + 0.028749 L-Histidine [cytosol] + 0.0055644 L-Tyrosine [cytosol] + 0.0037096 L-Isoleucine [cytosol] + 0.011129 L-Leucine [cytosol] + 0.0012642 1-Acyl-Sn-Glycero-3-Phosphocholine [cytosol] + 0.0038601 Monoacylglycerol 2 [cytosol] + 0.0009274 L-Tryptophan [cytosol] + 0.0037096 L-Phenylalanine [cytosol] + 0.017992 L-Proline [cytosol] + 0.005891 Phosphatidylserine [cytosol] + 0.0024143 Sphingomyelin [cytosol] + 0.012056 L-Valine [cytosol] + 0.0065713 Cholesterol Ester [endoplasmic reticulum] + 0.027482 Triacylglycerol-Ld-Pool [cytosol] + 0.0308145 RNA [cytosol] + 0.26551 Glycogen [cytosol] + 0.001 Cofactors And Vitamins [cytosol] → Biomass [cytosol] | several | 2.5.1.18 | - | -
biomass_components: Biomass_Components | L-Glutamate [cytosol] + L-Aspartate [cytosol] + Phosphatidate [cytosol] + L-Alanine [cytosol] + L-Asparagine [cytosol] + L-Cysteine [cytosol] + L-Glutamine [cytosol] + Glycine [cytosol] + L-Serine [cytosol] + L-Threonine [cytosol] + L-Lysine [cytosol] + L-Arginine [cytosol] + L-Methionine [cytosol] + 1-Phosphatidyl-1D-Myo-Inositol [cytosol] + Cholesterol [cytosol] + Cardiolipin [cytosol] + DNA [nucleus] + DNA 5-Methylcytosine [nucleus] + L-Histidine [cytosol] + L-Tyrosine [cytosol] + L-Isoleucine [cytosol] + L-Leucine [cytosol] + L-Tryptophan [cytosol] + L-Phenylalanine [cytosol] + L-Proline [cytosol] + Sphingomyelin [cytosol] + L-Valine [cytosol] + Cholesterol Ester [endoplasmic reticulum] + RNA [cytosol] + Glycogen [cytosol] + Cofactors And Vitamins [cytosol] + Lipid-Droplet [cytosol] → | several | 2.4.1.131 | - | -
MAR12140 | 0.16786 L-Glutamate [cytosol] + 0.69277 L-Aspartate [cytosol] + 0.016414 Phosphatidate [cytosol] + 0.11871 L-Alanine [cytosol] + 0.012056 L-Asparagine [cytosol] + 0.0012056 L-Cysteine [cytosol] + 0.19104 L-Glutamine [cytosol] + 0.13911 Glycine [cytosol] + 0.037096 L-Serine [cytosol] + 0.020403 L-Threonine [cytosol] + 0.009274 L-Lysine [cytosol] + 0.0009274 L-Arginine [cytosol] + 0.0018548 L-Methionine [cytosol] + 0.0030972 1-Phosphatidyl-1D-Myo-Inositol [cytosol] + 0.0031466 Diglyceride [cytosol] + 0.017171 Phosphatidylcholine [cytosol] + 0.020051 Phosphatidylethanolamine [cytosol] + 0.0082708 Cholesterol [cytosol] + 0.00057356 Cardiolipin [cytosol] + 0.007581 DNA [nucleus] + 0.028749 L-Histidine [cytosol] + 0.0055644 L-Tyrosine [cytosol] + 0.0037096 L-Isoleucine [cytosol] + 0.011129 L-Leucine [cytosol] + 0.0012642 1-Acyl-Sn-Glycero-3-Phosphocholine [cytosol] + 0.0009274 L-Tryptophan [cytosol] + 0.0037096 L-Phenylalanine [cytosol] + 0.017992 L-Proline [cytosol] + 0.005891 Phosphatidylserine [cytosol] + 0.0024143 Sphingomyelin [cytosol] + 0.012056 L-Valine [cytosol] + 0.0065713 Cholesterol Ester [endoplasmic reticulum] + 0.027482 Triacylglycerol-Ld-Pool [cytosol] + 0.030815 RNA [cytosol] + 0.26551 Glycogen [cytosol] + 0.001 Cofactors And Vitamins [cytosol] + 0.0038601 1-acylglycerol-3P pool [cytosol] → Biomass [cytosol] | several | - | - | - Closed in the default model.
HMR_5301: Uridine Kinase | GTP + Uridine → H+ + GDP + Uridine-5'-Monophosphate | cytosol | 2.7.1.48 | UCK1 or UCK2 or UCKL1 | -
HMR_7161: Dna-Directed Rna Polymerase | 0.18 ATP + 0.34 GTP + 0.3 Cytidine-5'-Triphosphate + 0.18 Uridine-5'-TrIphosphate → Diphosphate + RNA | cytosol | 2.7.7.6, 2.7.7.19, 2.7.7.52 | POLR2J or POLR3B or RIPOR1 or POLR2B or POLR3E or POLR1H or POLR1A or TUT7 or PAPOLA or POLR2E or POLRMT or POLR2F or POLR2C or POLR2I or MTPAP or POLR3G or PAPOLG or POLR3GL or POLR1B or POLR3F or TUT4 or POLR1E or POLR2D or POLR2K or POLR3A or TUT1 or POLR3K or POLR2H or TENT2 or POLR2G or POLR3D or POLR1C or REG3A or POLR2L or NQO1 or POLR2A or POLR3C or POLR1D or PAPOLB | -
HMR_9508: GTP:Mrna Guanylyltransferase | H+ + GTP + (5')Pppur-Mrna ⇌ Diphosphate + G(5')Pppr-Rna | cytosol | 2.7.7.50 | RNGTT | -
HMR_9509: S-Adenosyl-L-Methionine:Mrna (Guanine-N7-)-Methyltransferase | S-Adenosyl-L-Methionine + G(5')Pppr-Rna ⇌ S-Adenosyl-L-Homocysteine + M7G(5')Pppr-Rna | cytosol | 2.1.1.56 | RNMT | -
HMR_9510: S-Adenosyl-L-Methionine:5- (N7-Methyl 5-Triphosphoguanosine)- (Purine-Ribonucleotide)-[Mrna] 2-O-Methyltransferase | H+ + S-Adenosyl-L-Homocysteine + M7G(5')Ppprm-Rna (Mrna Containing A 2'-O-Methylpurine Cap) ⇌ S-Adenosyl-L-Methionine + M7G(5')Pppr-Rna | cytosol | 2.1.1.57 | CMTR1 | -
r0800: Virtual ReactionPotential Definition | 2 H2O + 7 S-Adenosyl-L-Methionine → 7 H+ + 7 S-Adenosyl-L-Homocysteine + CO2 + 6 Activated Methyl Group | cytosol | 2.3.1.85 | - | 12810727, 6884990
HMR_4556: S-Adenosyl-L-Methionine:Amine N-Methyltransferase | S-Adenosyl-L-Methionine + N-Methylserotonin ⇌ 2 H+ + S-Adenosyl-L-Homocysteine + Bufotenine | cytosol | 2.1.1.49 | INMT | -
HMR_9500: S-Adenosyl-L-Methionine:Protein-L-Isoaspartate O-Methyltransferase | H+ + S-Adenosyl-L-Homocysteine + Protein-L-Isoaspartate-Methyl-Ester ⇌ S-Adenosyl-L-Methionine + Protein-L-Isoaspartate | cytosol | 2.1.1.77 | PCMT1 | -
RE2127C: Catechol O-Methyltransferase | S-Adenosyl-L-Methionine + N-Benzoylglycinate → H+ + S-Adenosyl-L-Homocysteine + O-Methylhippurate | cytosol | 2.1.1.6 | - | 4436409
HMR_9511: S-Adenosyl-L-Methionine:Mrna (2'-O-Methyladenosine-N6-)-Methyltransferase | H+ + S-Adenosyl-L-Homocysteine + M7G(5')Pppm6Am (Mrna Containing An N6,2'-O-Dimethyladenosine Cap) ⇌ S-Adenosyl-L-Methionine + M7G(5')Pppam | cytosol | 2.1.1.62 | METTL3 | -
HMR_4072: S-Adenosyl-L-Methionine:DNA (Cytosine-5-)-Methyltransferase | S-Adenosyl-L-Methionine + DNA → H+ + S-Adenosyl-L-Homocysteine + DNA 5-Methylcytosine | cytosol | 2.1.1.37 | DNMT3B or TRDMT1 or DNMT3A or DNMT1 or DNMT3L | -
HMR_9519: TRNA (Guanine10-N2)-Methyltransferase | H+ + S-Adenosyl-L-Homocysteine + TRNA-Containing-N2-Methylguanine ⇌ S-Adenosyl-L-Methionine + TRNA-Guanine | cytosol | 2.1.1.214, 2.1.1.215, 2.1.1.216 | TRMT11 or TRMT1 or TRMT1L | -
HMR_9518: TRNA-Guanosine34:Queuine tRNA-D-Ribosyltransferase | Guanine + TRNA-Queuine ⇌ Queuine + TRNA-Guanine | cytosol | 2.4.2.29 | QTRT2 or QTRT1 | -
HMR_9520: S-Adenosyl-L-Methionine:tRNA Guanine N7-Methyltransferase; | H+ + S-Adenosyl-L-Homocysteine + TRNA-Containing-N7-Methylguanine ⇌ S-Adenosyl-L-Methionine + TRNA-Guanine | cytosol | 2.1.1.33 | METTL1 | -
HMR_6400: Lipoyl Synthase | 2 H+ + 2 3'-Phosphoadenylyl Sulfate + 2 S-Adenosyl-L-Methionine + Octanoyl-ACP → 2 Adenosine 3,5-Bismonophosphate + 2 L-Methionine + 2 5'-Deoxyadenosine + Lipoyl-[ACP] | cytosol | 2.8.1.8, 2.3.1.181 | LIAS or LIPT2 | -
HMR_6401: Lipoyl (Octanoyl) Transferase | Apoa1 + Lipoyl-[ACP] → Acyl Carrier Protein + Protein N6-(Lipoyl)Lysine | cytosol | 2.3.1.181 | LIPT2 | -
HMR_6404: Dihydrolipoyl Dehydrogenase | H+ + NADH + Protein N6-(Lipoyl)Lysine ⇌ NAD+ + Protein N6-(Dihydrolipoyl)Lysine | cytosol | 1.8.1.4 | DLD | -
cofactors_vitamins: Cofactors_Vitamins | NADPH [cytosol] + NADH [cytosol] + CoA [cytosol] + Riboflavin [cytosol] + L-Carnitine [cytosol] + Biotin [cytosol] + Adenosylcobalamin [mitochondrion] + Ubiquinol-10 [mitochondrion] + FADH2 [cytosol] + 5,6,7,8-Tetrahydrobiopterin [cytosol] + 5,6,7,8-Tetrahydrofolate [cytosol] + Cytochrome-C [mitochondrion] + Protein N6-(Lipoyl)Lysine [cytosol] + 0.1 Vitamin A Derivatives [cytosol] + 0.1 Vitamin D Derivatives [cytosol] + 0.1 Vitamin E Derivatives [cytosol] → Cofactors And Vitamins [cytosol] | several | 2.4.1.131 | - | -
r1294: Mtrx Protein Assembly | 664 H2O + 664 ATP + 6 L-Glutamate + 12 L-Aspartate + 11 L-Alanine + 4 L-Asparagine + 3 L-Cysteine + 10 L-Glutamine + 10 Glycine + 8 L-Serine + 12 L-Threonine + 11 L-Lysine + 9 L-Arginine + 4 L-Methionine + 3 L-Histidine + 2 L-Tyrosine + 9 L-Isoleucine + 15 L-Leucine + 2 L-Tryptophan + 6 L-Phenylalanine + 12 L-Proline + 17 L-Valine → 498 ADP + 498 Orthophosphate + 166 AMP + 166 Diphosphate + Reduced Thioredoxin | cytosol | 3.1.1.13 | TXN2 | 10591208, 12032145, 12080052, 15461802, 15489334, 16195549
r0475: 2-Deoxyadenosine 5-Diphosphate:Oxidized-Thioredoxin 2-Oxidoreductase | H2O + Deoxyuridine-5'-Triphosphate + Oxidized Thioredoxin ⇌ Uridine-5'-TrIphosphate + Reduced Thioredoxin | cytosol | 1.17.4.1 | RRM2B and RRM1 and RRM2 | 6121703, 8074691
HMR_9544: Peptide-L-Methionine:Thioredoxin-Disulfide S-Oxidoreductase [L-Methionine (S)-S-Oxide-Forming] | H2O + Oxidized Thioredoxin + Peptide-L-Methionine ⇌ Reduced Thioredoxin + Peptide-L-Methionine-(S)-S-Oxide | cytosol | 1.8.4.11 | MSRA | -
HMR_9817 | 52 H2O + 52 ATP + Reduced Thioredoxin → 52 ADP + 52 Orthophosphate + 10 L-Glutamate + 7 L-Aspartate + 8 L-Alanine + 3 L-Asparagine + 5 L-Cysteine + 5 L-Glutamine + 5 Glycine + 7 L-Serine + 4 L-Threonine + 12 L-Lysine + 3 L-Methionine + L-Histidine + L-Tyrosine + 4 L-Isoleucine + 6 L-Leucine + L-Tryptophan + 9 L-Phenylalanine + 3 L-Proline + 11 L-Valine | cytosol | - | - | -
r1402: Glycogenin Protein Assembly | 1400 H2O + 1400 ATP + 15 L-Glutamate + 26 L-Aspartate + 22 L-Alanine + 12 L-Asparagine + 6 L-Cysteine + 14 L-Glutamine + 18 Glycine + 31 L-Serine + 25 L-Threonine + 18 L-Lysine + 12 L-Arginine + 8 L-Methionine + 9 L-Histidine + 13 L-Tyrosine + 12 L-Isoleucine + 39 L-Leucine + 7 L-Tryptophan + 20 L-Phenylalanine + 15 L-Proline + 28 L-Valine → 1050 ADP + 1050 Orthophosphate + 350 AMP + 350 Diphosphate + Primed Glycogenin (Glycogenin-8[1,4-Glc]) | cytosol | - | GYG2 or GYG1 | 10395894, 10721716, 15489334, 8602861, 8661012
r1403: Protein Degradation | 175 H2O + 175 ATP + Primed Glycogenin (Glycogenin-8[1,4-Glc]) → 175 ADP + 175 Orthophosphate + 15 L-Glutamate + 26 L-Aspartate + 22 L-Alanine + 12 L-Asparagine + 6 L-Cysteine + 14 L-Glutamine + 18 Glycine + 31 L-Serine + 25 L-Threonine + 18 L-Lysine + 12 L-Arginine + 8 L-Methionine + 9 L-Histidine + 13 L-Tyrosine + 12 L-Isoleucine + 39 L-Leucine + 7 L-Tryptophan + 20 L-Phenylalanine + 15 L-Proline + 28 L-Valine | cytosol | - | - | 10395894, 10721716, 15489334, 8602861, 8661012
MAR04413 | 20.6508 H2O [cytosol] + 20.7045 ATP [cytosol] + 0.38587 L-Glutamate [cytosol] + 0.35261 L-Aspartate [cytosol] + 0.036117 GTP [cytosol] + 0.50563 L-Alanine [cytosol] + 0.27942 L-Asparagine [cytosol] + 0.046571 L-Cysteine [cytosol] + 0.326 L-Glutamine [cytosol] + 0.53889 Glycine [cytosol] + 0.39253 L-Serine [cytosol] + 0.31269 L-Threonine [cytosol] + 0.59211 L-Lysine [cytosol] + 0.35926 L-Arginine [cytosol] + 0.15302 L-Methionine [cytosol] + 0.023315 1-Phosphatidyl-1D-Myo-Inositol [cytosol] + 0.039036 Cytidine-5'-Triphosphate [cytosol] + 0.15446 Phosphatidylcholine [cytosol] + 0.055374 Phosphatidylethanolamine [cytosol] + 0.020401 Cholesterol [cytosol] + 0.002914 Phosphatidylglycerol [cytosol] + 0.011658 Cardiolipin [cytosol] + 0.009898 Deoxyguanosine-5'-Triphosphate [nucleus] + 0.009442 Deoxycytidine-5'-Triphosphate [nucleus] + 0.013183 Deoxyadenosine Triphosphate [nucleus] + 0.053446 Uridine-5'-TrIphosphate [cytosol] + 0.013091 Deoxythymidine-5'-Triphosphate [nucleus] + 0.27519 D-Glucose 6-Phosphate [cytosol] + 0.12641 L-Histidine [cytosol] + 0.15967 L-Tyrosine [cytosol] + 0.28608 L-Isoleucine [cytosol] + 0.54554 L-Leucine [cytosol] + 0.013306 L-Tryptophan [cytosol] + 0.25947 L-Phenylalanine [cytosol] + 0.41248 L-Proline [cytosol] + 0.005829 Phosphatidylserine [cytosol] + 0.017486 Sphingomyelin [cytosol] + 0.35261 L-Valine [cytosol] → 20.6508 H+ [cytosol] + 20.6508 ADP [cytosol] + 20.6508 Orthophosphate [cytosol] + Biomass [cytosol] | several | - | - | - Closed in the default model.
MAR09931 | 20.6508 H2O + 20.7045 ATP + 0.38587 L-Glutamate + 0.35261 L-Aspartate + 0.036117 GTP + 0.50563 L-Alanine + 0.27942 L-Asparagine + 0.046571 L-Cysteine + 0.326 L-Glutamine + 0.53889 Glycine + 0.39253 L-Serine + 0.31269 L-Threonine + 0.59211 L-Lysine + 0.35926 L-Arginine + 0.15302 L-Methionine + 0.023315 1-Phosphatidyl-1D-Myo-Inositol + 0.039036 Cytidine-5'-Triphosphate + 0.15446 Phosphatidylcholine + 0.055374 Phosphatidylethanolamine + 0.020401 Cholesterol + 0.002914 Phosphatidylglycerol + 0.011658 Cardiolipin + 0.053446 Uridine-5'-TrIphosphate + 0.27519 D-Glucose 6-Phosphate + 0.12641 L-Histidine + 0.15967 L-Tyrosine + 0.28608 L-Isoleucine + 0.54554 L-Leucine + 0.013306 L-Tryptophan + 0.25947 L-Phenylalanine + 0.41248 L-Proline + 0.005829 Phosphatidylserine + 0.017486 Sphingomyelin + 0.35261 L-Valine → 20.6508 H+ + 20.6508 ADP + 20.6508 Orthophosphate + Biomass | cytosol | - | - | - Closed in the default model.
HMR_3832: Arginine Deiminase | H2O + L-Arginine → Ammonium + L-Citrulline | cytosol | 3.5.3.6 | - | -
HMR_7621 | L-Arginine → H2O + H+ + Protein-L-Arginine | cytosol | 2.3.1.181 | - | -
HMR_7622: Protein Arginine Iminohydrolase | H2O + H+ + Protein-L-Arginine → Ammonium + Protein L-Citrulline | cytosol | 3.5.3.15 | PADI2 or PADI3 or PADI1 or PADI4 or PADI6 | -
HMR_9735 | H2O + Protein L-Citrulline → L-Citrulline | cytosol | 1.1.1.11 | - | -
HMR_7623: NAD+:Protein-L-Arginine ADP-D-Ribosyltransferase | NAD+ + Protein-L-Arginine → H+ + Nicotinamide + Protein-Omega-N-(Adenosine-5'-Diphosphate-D-Ribosyl)-L-Arginine | cytosol | 2.4.2.31 | SIRT6 or ART4 or ART1 or ART3 or ART5 | -
HMR_7624: [Protein ADP-Ribosylarginine] Hydrolase | H2O + Protein-Omega-N-(Adenosine-5'-Diphosphate-D-Ribosyl)-L-Arginine → Adenosine-5'-Diphosphate-Ribose + Protein-L-Arginine | cytosol | 3.2.2.19 | ADPRH | -
HMR_9487: NAD+ ADP-Ribosyltransferase | NAD+ + (Adenosine-5'-Diphosphate-D-Ribosyl)N+1-Acceptor ⇌ H+ + Nicotinamide + (Adenosine-5'-Diphosphate-D-Ribosyl)N-Acceptor | cytosol | 2.4.2.30 | PARP3 or PARP12 or PARP4 or ZC3HAV1 or TNKS2 or PARP11 or PARP2 or PARP6 or PARP9 or PARP16 or PARP1 or PARP8 or TIPARP or PARP14 or PARP15 or TNKS or PARP10 | -
MAR07282 | L-Asparagine + protein → H2O + Protein Asparagine | cytosol | - | - | -
ASPCTr: Aspartate Carbamoyltransferase (Reversible) | L-Aspartate + Carbamoyl Phosphate ⇌ H+ + Orthophosphate + N-Carbamoyl-L-Aspartate | cytosol | 2.1.3.2 | CAD | 2565865, 8619816
HMR_3831: Aspartate Ammonia-Lyase | L-Aspartate → Ammonium + Fumarate | cytosol | 4.3.1.1 | FH | -
HMR_7165 | L-Cysteine → H2O + Protein-L-Cysteine | cytosol | - | - | -
HMR_9498: Methylated-DNA-[Protein]-Cysteine S-Methyltransferase | Protein-L-Cysteine + Dna-Containing-6-O-Methylguanine ⇌ Dna-Containing-Guanine + Protein-S-Methyl-L-Cysteine | cytosol | 2.1.1.63 | MGMT | -
r0129: Gamma-Glutamyltranspeptidase | H2O + Reduced Glutathione ⇌ L-Glutamate + L-Cysteinylglycine | cytosol | 3.4.11.4 | (GGT5 or GGT1 or GGTLC1 or GGT2P or LOC102724197 or GGT7 or GGT6) or ((GGT5 or GGT1 or GGTLC1 or GGT2P or LOC102724197 or GGT7 or GGT6) and GGTLC2) | 1968061, 3511062
UNK3r: 2-Keto-4-Methylthiobutyrate Transamination, Reversible | L-Glutamate + 2-Keto-4-Methylthiobutyrate ⇌ 2-Oxoglutarate + L-Methionine | cytosol | - | - | -
HMR_9532: Peptide-L-Aspartate, 2-Oxoglutarate:Oxygen Oxidoreductase (3-Hydroxylating) | Oxygen + 2-Oxoglutarate + Peptide-L-Aspartate → CO2 + Succinate + Peptide-3-Hydroxy-L-Aspartate | cytosol | 1.14.11.16 | HIF1AN or ASPH | -
HMR_5336 | 2 H2O + S-[2-Carboxy-1-(1H-Imidazol-4-Yl)Ethyl]Glutathione ⇌ L-Glutamate + Glycine + S-[2-Carboxy-1-(1 H-Imidazol-4-Yl)Ethyl]-L-Cysteine | cytosol | 3.5.1.- | SIRT2 or SIRT6 or ACER3 or SIRT1 or SIRT5 or OARD1 or ACY3 or MACROD1 or NAAA or SIRT3 or NTAQ1 or NTAN1 or MACROD2 or SIRT7 | -
PROGLYPRO1c: Hydrolysis of Glycylproline | H2O + L-Prolinylglycine ⇌ Glycine + L-Proline | cytosol | - | PEPD | 15552267
MAR10069 | Glycine + Deoxycholoyl Coenzyme A → CoA + Glycodeoxycholic Acid | cytosol | - | - | -
MAR10108 | Glycine + hyocholoyl-CoA → H+ + CoA + glycohyocholic acid | cytosol | - | - | -
MAR10114 | Glycine + dehydrocholoyl-CoA → H+ + CoA + glycodehydrocholic acid | cytosol | - | - | -
MAR10124 | Glycine + hyodeoxycholoyl-CoA → H+ + CoA + glycohyodeoxycholic acid | cytosol | - | - | -
MAR10131 | Glycine + ursodeoxycholoyl-CoA → CoA + Glycoursodeoxycholate | cytosol | - | - | -
r0465: L-Histidine:4-Aminobutanoate Ligase (AMP-Forming) | ATP + 4-Aminobutanoate + L-Histidine → 2 H+ + AMP + Diphosphate + Homocarnosine | cytosol | 6.3.2.11 | CARNS1 | 448355, 487087
RE0936C: RE0936 | H2O + Beta-Casomorphin ⇌ L-Isoleucine + Beta-Casomorphin (1-6) | cytosol | - | ACE2 | 10969042, 11815627
RE0937C: RE0937 | H2O + Neocasomorphin ⇌ L-Isoleucine + Neocasomorphin (1-5) | cytosol | 3.1.6.2 | ACE2 | 10969042, 11815627
RE2269C: Chymase | 2 H2O + Kinetensin ⇌ L-Leucine + L-Phenylalanine + Kinetensin 1-7 | cytosol | 3.4.21.39 | - | 1800960
RE2270C: Carboxypeptidase A | H2O + Kinetensin ⇌ L-Leucine + Kinetensin 1-8 | cytosol | 3.4.17.1 | - | 1800960
RE2273C: Carboxypeptidase A | H2O + Neuromedin N ⇌ L-Leucine + Neuromedin N (1-4) | cytosol | 3.4.17.1 | - | 1309362
r0399: L-Phenylalanine, Tetrahydrobiopterin:Oxygen Oxidoreductase (4-Hydroxylating) Phenylalanine, Tyrosine And Tryptophan Biosynthesis | Oxygen + 5,6,7,8-Tetrahydrobiopterin + L-Phenylalanine → H2O + 6,7-Dihydrobiopterin + L-Tyrosine | cytosol | 1.14.16.1 | PAH | 3298976, 4074362
HMR_7616 | L-Tyrosine → H2O + Protein-Tyrosine | cytosol | 1.8.1.4 | - | -
HMR_7617: Receptor Protein-Tyrosine Kinase | ATP + Protein-Tyrosine → ADP + Protein Tyrosine Phosphate | cytosol | 2.7.10.1, 2.7.10.2, 2.7.12.1, 2.7.12.2 | FGR or MATK or DYRK4 or BTK or FYN or CLK1 or INSRR or MUSK or MAP2K3 or FLT4 or EPHA3 or ROS1 or STYK1 or TNK2 or LTK or ERBB3 or MAP2K4 or TIE1 or FGFR2 or FGFR3 or TESK2 or EPHA8 or TXK or MAP2K7 or FGFR1 or EPHA6 or TYRO3 or JAK2 or ABL1 or PTK6 or HCK or BMX or FLT1 or CSK or DYRK1B or TYK2 or JAK3 or MET or EPHB6 or TESK1 or MAP2K6 or FRK or PTK7 or TTK or CLK4 or ITK or PDGFRB or ZAP70 or EPHA4 or TEK or PTK2B or FLT3 or SRMS or MAP2K2 or DYRK2 or KDR or EPHB2 or PDGFRA or EPHA7 or TEC or BLK or MAP2K5 or IGF1R or NTRK3 or ERBB2 or LMTK3 or EPHA2 or ABL2 or DYRK3 or EPHA5 or EGFR or EPHA1 or NTRK2 or FER or MERTK or EPHB1 or KIT or DYRK1A or FGFR4 or JAK1 or DDR2 or RYK or MST1R or LMTK2 or SYK or RET or AXL or SPRYD3 or PBK or MAP2K1 or ROR2 or PTK2 or ALK or INSR or PEAK1 or TNK1 or YES1 or CLK2 or ERBB4 or CLK3 or PRAG1 or FES or CSF1R or EPHB3 or LCK or EPHA10 or ROR1 or EPHB4 or SRC or NTRK1 or DDR1 or INSL3 or LYN | -
HMR_7618: Protein-Tyrosine-Phosphate Phosphohydrolase | H2O + Protein Tyrosine Phosphate → Orthophosphate + Protein-Tyrosine | cytosol | 3.1.3.48 | PTPRN or PTPRU or EYA2 or PTPN3 or PTPN21 or PTPN18 or PTPN23 or CDC14A or DUSP13B or PTPRH or PTPRC or CDC14B or DUSP12 or SSH1 or PTPN4 or MTMR3 or CDKN3 or CDC25B or EYA1 or PTPRS or PTPRZ1 or DUSP3 or PTPMT1 or PTPN5 or DUSP16 or PTPN6 or PTP4A1 or EYA4 or EPM2A or DUSP22 or DNAJC6 or DUSP1 or DUSP4 or PTPRB or PTPN12 or STYXL1 or DUSP9 or PTPRE or PTPRA or DUSP26 or PTPN22 or DUSP5 or DUSP6 or SSH2 or PTPRF or DUSP10 or ACP1 or PTPN7 or DUSP11 or PTPRG or PTPRJ or DUSP15 or PTPRO or PTPN14 or PTPRK or PTPRR or PTPRD or PTPRN2 or DUSP2 or PTPDC1 or EYA3 or CDC25C or DUSP23 or DUSP14 or DUSP19 or PTPN13 or CDC25A or DUSP7 or TPTE or DUSP18 or PTPN9 or FRMPD2 or SSH3 or PTPRM or PTPN2 or PTPN11 or PTP4A2 or PTP4A3 or DUSP8 or DUSP28 or DUSP29 or DUSP21 or PTPRT or PTPN1 or STYXL2 or CHMP4A | -
HMR_7619: 3'-Phosphoadenylylsulfate:Protein-Tyrosine O-Sulfotransferase | 3'-Phosphoadenylyl Sulfate + Protein-Tyrosine ⇌ Adenosine 3,5-Bismonophosphate + Protein-Tyrosine-O-Sulfate | cytosol | 2.8.2.20 | TPST2 or TPST1 | -
HMR_9505: Alpha-Tubulin:L-Tyrosine Ligase (ADP-Forming) | ATP + L-Tyrosine + Detyrosinated-Alpha-Tubulin ⇌ H+ + ADP + Orthophosphate + Alpha-Tubulin | cytosol | 6.3.2.25 | TTL or BRPF1 or TTLL10 | -
RE0938C: RE0938 | H2O + Apelin-13 ⇌ L-Phenylalanine + Apelin (1-12) | cytosol | 3.1.6.2 | ACE2 | 10969042, 11384769, 11815627
r1386: Virtual ReactionPotential Definition | L-Lysine → Procollagen L-Lysine | cytosol | 3.5.4.15 | - | 10348987, 14725335
MAR06974 | L-Lysine + protein → H2O + Peptidyl-L-Lysine | cytosol | - | - | -
HMR_9491 | ATP + Peptidyl-L-Lysine + Ubiquitin → AMP + Diphosphate + Protein-N-Ubiquityllysine | cytosol | 6.3.2.19 | HECW1 or MYCBP2 or MYLIP or UBE3C or RNF216 or UBR7 or RNF14 or UBR2 or UBA6 or UHRF1 or RNF19A or NEDD4L or NEDD4 or RNF126 or RAD18 or HLTF or UBE2D1 or CHFR or MKRN2 or UBE2T or UBE2A or UBE2K or ITCH or UBE2D4 or CNOT4 or RNF13 or HACE1 or HUWE1 or BRAP or MUL1 or RNF31 or HECTD1 or MARCHF2 or CDC34 or CCNB1IP1 or RNF125 or MIB1 or MID1 or UBE2NL or MGRN1 or STUB1 or UBE2I or RNF40 or HERC1 or UBE2W or UBR5 or CBLL1 or NRF1 or UBE2R2 or NEURL1 or UBE2S or RNF167 or SMURF2 or UBE2D3 or PRPF19 or UBE4A or CBL or RNF8 or RNF130 or UBE3A or CBLB or FANCL or BIRC6 or RNF19B or RNF146 or UBE2B or TRIM32 or RNF2 or RNF115 or RBBP6 or WWP1 or HECTD3 or UBA2 or UBR4 or HERC2 or UBE2M or UBE4B or UBA1 or UBE2D2 or TRAF7 or TRIM5 or UBE2G1 or RNF128 or MKRN1 or RNF138 or MDM2 or MARCHF7 or RNF144B or BARD1 or HECW2 or HERC3 or RNF185 or MARCHF9 or UBE2Q2 or SAE1 or CBLC or COP1 or UBR3 or MARCHF4 or UBA3 or MARCHF1 or MARCHF6 or RNF217 or SHPRH or UHRF2 or LRSAM1 or HERC4 or UBE3B or RNF144A or TRIP12 or TRIM11 or SH3RF1 or RNF20 or SH3RF2 or UBE2L6 or TRIM63 or UBE2Z or UBR1 or AMFR or UBE2J2 or UBE2Q1 or SYVN1 or ZSWIM2 or RNF149 or RNF25 or RCHY1 or RNF123 or RNF180 or HECTD2 or MARCHF8 or RAG1 or RNF187 or RFWD3 or UBE2E3 or UBE2E1 or RNF139 or SH3RF3 or MARCHF10 or MARCHF3 or UBE2C or CBLL2 or UBE2O or RNF152 or UBE2U or UBE2N or MKRN3 or ZNRF2 or RNF182 or PJA1 or SIAH2 or RNF41 or UBA7 or UBE2E2 or TTC3 or MARCHF11 or UBE2F or UBE2G2 or PRKN or UBE2L3 or ZNRF1 or UBE2H or NHLRC1 or RNF133 or SIAH1 or TRIM33 or MIB2 or TOPORS or MARCHF5 or WWP2 or SMURF1 or UBE2J1 or DZIP3 or PJA2 or RING1 or RNF5 or NEURL1B or UBE2QL1 or RNF103 | -
HMR_5395: Glycogenin Glucosyltransferase | 8 Uridine-5'-Diphosphate-Glucose + Primed Glycogenin (Glycogenin-8[1,4-Glc]) → 8 Uridine Diphosphate + Glycogenin-G8 | cytosol | 2.4.1.186 | GYG2 or GYG1 | 12133002, 4475632, 5810070
r0409: UTP:Sedoheptulose 7-Phosphate 1-Phosphotransferase | Uridine-5'-TrIphosphate + Sedoheptulose 7-Phosphate ⇌ H+ + Uridine Diphosphate + Sedoheptulose 1,7-Bisphosphate | cytosol | 2.7.1.11 | PFKL | 11945275
r0407: Sedoheptulose 1, 7-Bisphosphate D-Glyceraldehyde-3-Phosphate-Lyase Carbon Fixation | Sedoheptulose 1,7-Bisphosphate ⇌ Dihydroxyacetone Phosphate + D-Erythrose 4-Phosphate | cytosol | 4.1.2.13 | ALDOC or ALDOB or ALDOA | 10214945, 2198022, 4052378, 4084320, 6952783
HMR_0478: Glycerol-3-Phosphate Dehydrogenase [NAD (P)+] | H+ + NADPH + Dihydroxyacetone Phosphate → NADP+ + Glycerol 3-Phosphate | cytosol | 1.1.1.94 | GPD1 | 16460752
r1185: Glycerol-3-Phosphate 1-O-Acyltransferase | Palmitoyl Coenzyme A (N-C16:0 Coenzyme A) + Glycerol 3-Phosphate → CoA + 1-Hexadecanoyl-Sn-Glycero-3-Phosphate | cytosol | 2.3.1.15 | GPAT3 or GPAT4 | 12573444, 17170135, 17389595
HMR_0555 | 0.64 1-Hexadecanoyl-Sn-Glycero-3-Phosphate + 0.0001 1-(9Z-Hexadecenoyl)-Glycero-3-Phosphate + 0.082 1-Octadecanoyl-Sn-Glycero-3-Phosphate + 0.122 1-(9Z-Octadecenoyl)-Sn-Glycero-3-Phosphate + 0.0741 1-(9Z,12Z-Octadecadienoyl)-Glycero-3-Phosphate + 0.0024 1-(5Z,8Z,11Z,14Z-Eicosatetraenoyl)-Sn-Glycero-3-Phosphate + 0.0001 1-Dodecanoyl-Glycero-3-Phosphate + 0.0001 1-Tridecanoyl-Sn-Glycero-3-Phosphate (Ammonium Salt) + 0.0096 1-Tetradecanoyl-Sn-Glycero-3-Phosphate + 0.0001 1-(9Z-Tetradecenoyl)-Glycero-3-Phosphate + 0.0001 1-Acylglycerol-3P-7-Tetrade + 0.0001 1-Acylglycerol-3P-5-Tetrade + 0.0001 1-Pentadecanoyl-Glycero-3-Phosphate + 0.0286 1-Acylglycerol-3P-7-Hexade + 0.0001 1-Heptadecanoyl-Glycero-3-Phosphate + 0.0001 1-Acylglycerol-3P-10-Heptade + 0.0001 1-(9Z-Heptadecenoyl)-Sn-Glycero-3-Phosphate (Ammonium Salt) + 0.0001 1-Acylglycerol-3P-13-Octade + 0.0208 1-Acylglycerol-3P-Cis-Vac + 0.0001 1-Acylglycerol-3P-9-Octade + 0.0001 1-Acylglycerol-3P-7-Octade + 0.0001 1-Acylglycerol-3P-6,9-Octa + 0.0001 1-Nonadecanoyl-Glycero-3-Phosphate + 0.0001 1-Eicosanoyl-Glycero-3-Phosphate + 0.0001 1-Acylglycerol-3P-13-Eicose + 0.0001 1-(11Z-Eicosenoyl)-Glycero-3-Phosphate + 0.0001 1-Acylglycerol-3P-9-Eicose + 0.0001 1-Acylglycerol-3P-8,11-Eico + 0.0001 1-Acylglycerol-3P-5,8,11-Eico + 0.0001 1-Heneicosanoyl-Glycero-3-Phosphate + 0.0001 1-Docosanoyl-Glycero-3-Phosphate + 0.0001 1-Acylglycerol-3P-13-Docose + 0.0001 1-(11Z-Docosenoyl)-Glycero-3-Phosphate + 0.0001 1-Acylglycerol-3P-Trico + 0.0001 1-Acylglycerol-3P-Tetraco + 0.0001 1-Acylglycerol-3P-15-Tetra + 0.0001 1-Acylglycerol-3P-Hexacosa + 0.0001 1-Acylglycerol-3P-Hexecose + 0.0037 1-(9Z,12Z,15Z-Octadecatrienoyl)-Glycero-3-Phosphate + 0.0028 1-(6Z,9Z,12Z,15Z-Octadecatetraenoyl)-Glycero-3-Phosphate + 0.0001 1-Acylglycerol-3P-8,11,14,17-Eico + 0.0013 1-(5Z,8Z,11Z,14Z,17Z-Eicosapentaenoyl)-Glycero-3-Phosphate + 0.0017 1-Acylglycerol-3P-7,10,13,16,19-Docosa + 0.0001 1-Acylglycerol-3P-9,12,15,18,21-Tetra + 0.0001 1-Acylglycerol-3P-6,9,12,15,18,21-Tetra + 0.0005 1-(4Z,7Z,10Z,13Z,16Z,19Z-Docosahexaenoyl)-Glycero-3-Phosphate + 0.0001 1-Acylglycerol-3P-11,14,17-Eico + 0.0001 1-Acylglycerol-3P-13,16,19-Doco + 0.0001 1-Acylglycerol-3P-10,13,16,19-Doco + 0.0001 1-Acylglycerol-3P-12,15,18,21-Tetra + 0.0048 1-(6Z,9Z,12Z-Octadecatrienoyl)-Glycero-3-Phosphate + 0.0013 1-(8Z,11Z,14Z-Eicosatrienoyl)-Glycero-3-Phosphate + 0.0001 1-(7Z,10Z,13Z,16Z-Docosatetraenoyl)-Glycero-3-Phosphate + 0.0001 1-Acylglycerol-3P-9,12,15,18-Tetraco + 0.0001 1-Acylglycerol-3P-6,9,12,15,18-Tetraco + 0.0001 1-Acylglycerol-3P-4,7,10,13,16-Docosa + 0.0001 1-(11Z,14Z-Eicosadienoyl)-Glycero-3-Phosphate + 0.0001 1-(13Z,16Z-Docosadienoyl)-Glycero-3-Phosphate + 0.0001 1-Acylglycerol-3P-10,13,16-Docosa → Monoacylglycerol 2 | cytosol | 3.1.4.4 | - | 16137923
HMR_0588: 1-Acylglycerol-3-Phosphate O-Acyltransferase | Orthophosphate + Monoacylglycerol 2 + Acyl Coenzyme A-Ld-Tg2-Pool → CoA + Phosphatidate | cytosol | 2.3.1.51 | ABHD5 or AGPAT4 or MBOAT2 or AGPAT5 or AGPAT3 or AGPAT2 or MBOAT1 or LCLAT1 or AGPAT1 or AGPAT1 or AGPAT1 or AGPAT1 or AGPAT1 or AGPAT1 or AGPAT1 | 16620771